One subsystem of Model Exported from COBRA Toolbox (hongzhonglu/yeast_GEM_multi_omics_analysis), a genome-scale metabolic model of Saccharomyces cerevisiae S288C: 5 reactions and 1 gene.

1. lignoceric acid transport, ER membrane-ER
   lignoceric acid (s_2869) ⇌ lignoceric acid (s_1085)  (cytoplasm)

2. cerotic acid transport, ER membrane-ER
   cerotic acid (s_2870) ⇌ cerotic acid (s_0507)  (cytoplasm)

3. ergosterol transport, ER-ER membrane
   ergosterol (s_0667) ⇌ ergosterol (s_3441)  (cytoplasm)

4. phosphate transport, ER-ER membrane
   phosphate (s_1323) → phosphate (s_2966)  (cytoplasm)

5. Probable ATP-dependent permease
   cholesterol (s_3787) ⇌ cholesterol (s_3788)  (cytoplasm)
   Genes: ADP1
   Note: added after new annotation (PR #142)

Subsystem: Transport [erm, er]